One subsystem of model_thermotolerans_curado (saranicolesousa/S4WC), a genome-scale metabolic model of an organism or community that the file does not name: 11 reactions and 11 genes.
The model file names no subsystems; reactions are grouped by the subsystem or pathway that their identifiers have in BiGG, VMH, KEGG or MetaCyc, so a group may be only a fragment of its pathway.

1. ATP:D-mannose 6-phosphotransferase (2.7.1.1)
   dATP(4-) + D-mannose → dADP(3-) + H+ + alpha-D-mannose 6-phosphate(2-)  (cytosol)
   Genes: XP_002554259.1 or XP_002555058.1

2. D-mannose-6-phosphate aldose-ketose-isomerase (5.3.1.8)
   beta-D-fructofuranose 6-phosphate(2-) ⇌ alpha-D-mannose 6-phosphate(2-)  (cytosol)
   Genes: XP_002554760.1

3. D-mannose 6-phosphate 1.6-phosphomutase (5.4.2.8)
   alpha-D-mannose 6-phosphate(2-) ⇌ alpha-D-mannose 1-phosphate(2-)  (cytosol)
   Genes: XP_002555859.1

4. GTP:D-mannose-1-phosphate guanylyltransferase (2.7.7.13)
   GTP(4-) + H+ + alpha-D-mannose 1-phosphate(2-) → GDP-alpha-D-mannose(2-) + diphosphate(3-)  (cytosol)
   Genes: XP_002553315.1

5. ATP:D-mannose 6-phosphotransferase (2.7.1.1|2.7.1.7)
   ATP(4-) + D-mannose → ADP(3-) + H+ + alpha-D-mannose 6-phosphate(2-)  (cytosol)
   Genes: XP_002554259.1 or XP_002555058.1

6. ATP:D-glyceraldehyde 3-phosphotransferase (2.7.1.28)
   ATP(4-) + D-glyceraldehyde → ADP(3-) + D-glyceraldehyde 3-phosphate(2-) + H+  (cytosol)
   Genes: XP_002553422.1 or XP_002551816.1

7. chitinase (3.2.1.14)
   Chitin monomer + H2O → N-acetyl-D-glucosamine  (cytosol)
   Genes: XP_002554877.1

8. D-Glucitol:NAD+ 2-oxidoreductase (1.1.1.14|1.1.1.15)
   D-fructose + H+ + NADH(2-) → NAD(1-) + D-sorbitol  (cytosol)
   Genes: XP_002555932.1 or XP_002552965.1 Closed in the default model.

9. ATP:D-fructose 6-phosphotransferase (2.7.1.1|2.7.1.4)
   ATP(4-) + D-fructose → ADP(3-) + beta-D-fructofuranose 6-phosphate(2-) + H+  (cytosol)
   Genes: XP_002554259.1 or XP_002555058.1

10. ATP:D-fructose-6-phosphate 2-phosphotransferase (2.7.1.105)
   ATP(4-) + beta-D-fructofuranose 6-phosphate(2-) → ADP(3-) + beta-D-fructofuranose 2,6-bisphosphate(4-) + H+  (cytosol)
   Genes: XP_002555058.1 or XP_002554259.1

11. D-Fructose-2.6-bisphosphate 2-phosphohydrolase (3.1.3.46), EC 3.1.3.54
   beta-D-fructofuranose 2,6-bisphosphate(4-) + H2O → beta-D-fructofuranose 6-phosphate(2-) + phosphate  (cytosol)
   Genes: XP_002555797.1

Subsystem: Fructose and mannose metabolism